Thiamine metabolism in an organism or community that the file does not name
Subsystem of Bacteroides_12 (cgj-tang/MAMBO_MCMC_run), a genome-scale metabolic model of an organism or community that the file does not name. It holds 6 reactions and 7 genes.
The model file names no subsystems; reactions are grouped by the subsystem or pathway that their identifiers have in BiGG, VMH, KEGG or MetaCyc, so a group may be only a fragment of its pathway.

reaction | equation | compartment | EC | gene rule | PMID
rxn03909_c0: 1-Deoxy-D-xylulose-5-phosphate pyruvate-lyase (carboxylating) | Pyruvate + H+ + Glyceraldehyde3-phosphate => CO2 + 1-deoxy-D-xylulose5-phosphate | cytosol_0 | 2.2.1.7 | (kb|g.244851.CDS.1726) or (kb|g.244851.CDS.3109) | -
rxn02484_c0: ATP:4-amino-5-hydroxymethyl-2-methylpyrimidine 5-phosphotransferase | ATP + Toxopyrimidine <=> ADP + 4-Amino-5-phosphomethyl-2-methylpyrimidine | cytosol_0 | 2.7.1.49 | kb|g.244851.CDS.4403 | -
rxn03108_c0: ATP:4-amino-2-methyl-5-phosphomethylpyrimidine phosphotransferase | ATP + 4-Amino-5-phosphomethyl-2-methylpyrimidine <=> ADP + 4-Amino-2-methyl-5-diphosphomethylpyrimidine | cytosol_0 | 2.7.4.7 | kb|g.244851.CDS.4403 | -
rxn02305_c0: 2-Methyl-4-amino-5-hydroxymethylpyrimidine-diphosphate:4-methyl-5- | H+ + 4-Methyl-5--2-phosphoethyl-thiazole + 4-Amino-2-methyl-5-diphosphomethylpyrimidine <=> PPi + Thiamine phosphate | cytosol_0 | 2.5.1.3 | (kb|g.244851.CDS.3676) or (kb|g.244851.CDS.3133) | -
rxn00438_c0: ATP:thiamin-phosphate phosphotransferase | ATP + Thiamine phosphate <=> ADP + TPP | cytosol_0 | 2.7.4.16 | kb|g.244851.CDS.1531 | -
rxn00440_c0: ATP:thiamin pyrophosphotransferase | ATP + Thiamin <=> AMP + TPP | cytosol_0 | 2.7.6.2 | kb|g.244851.CDS.3082 | -